Galactose metabolism - Bordetella parapertussis Bpp5
KEGG pathway bpar00052
Organism: Bordetella parapertussis Bpp5 (Prokaryotes > Bacteria > Betaproteobacteria > Bordetella)
Derived from the reference map by orthology, which does not show that the pathway is active here.
Only part of this genome's gene assignments is listed here.
Class: Metabolism > Carbohydrate metabolism

[Reactions]
UDP-alpha-D-galactose <=> UDP-glucose. UDP-glucose <=> UDP-alpha-D-galactose (R00291, EC 5.1.3.2). Catalysed by UDP-glucose 4-epimerase: wbmH (BN117_0136), wbmG (BN117_0137), BN117_1141.
D-Glucose 1-phosphate <=> UDP-glucose. UTP + D-Glucose 1-phosphate <=> Diphosphate + UDP-glucose (R00289, EC 2.7.7.9). Catalysed by UTP--glucose-1-phosphate uridylyltransferase: BN117_1109, BN117_1295.
D-Glucose 1-phosphate <=> alpha-D-Glucose 6-phosphate (R00959, EC 5.4.2.2). Catalysed by phosphomannomutase / phosphoglucomutase: pgm (BN117_0831), pgm (BN117_1503).
